Transport, extracellular in an organism or community that the file does not name
Subsystem of GCF_001423985 (apachecolab/GEM-Generation-Pipeline), a genome-scale metabolic model of an organism or community that the file does not name. It holds 23 reactions and 17 genes.
The model file names no subsystems; reactions are grouped by the subsystem or pathway that their identifiers have in BiGG, VMH, KEGG or MetaCyc, so a group may be only a fragment of its pathway.

1. Acetaldehyde reversible transport
   Acetaldehyde [extracellular space] <-> Acetaldehyde [cytosol]
   Genes: none (spontaneous)

2. 2 oxoglutarate reversible transport via symport
   2-Oxoglutarate [extracellular space] + H+ [extracellular space] -> 2-Oxoglutarate [cytosol] + H+ [cytosol]
   Genes: WP_056071911.1

3. L arganine reversible transport via proton symport
   L-Arginine [extracellular space] + H+ [extracellular space] -> L-Arginine [cytosol] + H+ [cytosol]
   Genes: WP_056067520.1

4. Benzoate transport (diffusion)
   Benzoate [extracellular space] <-> Benzoate [cytosol]
   Genes: none (spontaneous)

5. CO2 transporter via diffusion
   CO2 [extracellular space] <-> CO2 [cytosol]
   Genes: none (spontaneous)

6. Deoxyribose transport via ABC system
   ATP [cytosol] + Deoxyribose [extracellular space] + H2O [cytosol] -> ADP [cytosol] + Deoxyribose [cytosol] + H+ [cytosol] + Phosphate [cytosol]
   Genes: WP_056068018.1

7. Ethanolamine transport via diffusion  extracellular
   Ethanolamine [extracellular space] <-> Ethanolamine [cytosol]

8. Iron  II  transport
   Fe2+ [extracellular space] -> Fe2+ [cytosol]
   Genes: WP_056065584.1 or WP_056066341.1 or WP_056066922.1 or WP_056067322.1 or WP_056069159.1 or WP_056073794.1

9. D-glucose transport in via proton symport
   D-Glucose [extracellular space] + H+ [extracellular space] -> D-Glucose [cytosol] + H+ [cytosol]
   Genes: WP_056070850.1

10. Guanine transport
   Guanine [extracellular space] <-> Guanine [cytosol]
   Genes: WP_056068538.1

11. H2O transport via diffusion
   H2O [extracellular space] <-> H2O [cytosol]
   Genes: none (spontaneous)

12. Sodium transport (uniport)
   Sodium [extracellular space] -> Sodium [cytosol]
   Genes: WP_056070986.1

13. Sodium proton antiporter  HNA is 11
   H+ [extracellular space] + Sodium [cytosol] -> H+ [cytosol] + Sodium [extracellular space]
   Genes: WP_056070986.1 or WP_056073703.1

14. Nicotinamide acid uptake
   Nicotinamide [extracellular space] <-> Nicotinamide [cytosol]

15. Heme transport
   Protoheme [extracellular space] <-> Protoheme [cytosol]

16. Phosphate reversible transport via symport
   H+ [extracellular space] + Phosphate [extracellular space] -> H+ [cytosol] + Phosphate [cytosol]
   Genes: WP_056073288.1

17. Putrescine/ornithine antiporter
   Ornithine [cytosol] + Putrescine [extracellular space] <-> Ornithine [extracellular space] + Putrescine [cytosol]
   Genes: WP_056068068.1

18. Spermidine transport in via proton antiport
   H+ [extracellular space] + Spermidine [cytosol] -> H+ [cytosol] + Spermidine [extracellular space]
   Genes: WP_056066335.1

19. Succinate transport via proton symport
   H+ [extracellular space] + Succinate [extracellular space] -> H+ [cytosol] + Succinate [cytosol]
   Genes: WP_056068901.1 or WP_056071911.1

20. Thymine reversible transport via facilated diffusion
   Thymine [extracellular space] <-> Thymine [cytosol]
   Genes: WP_056068538.1

21. Uracil transport via facilated diffusion
   Uracil [extracellular space] <-> Uracil [cytosol]
   Genes: WP_056068538.1

22. Urea transport via facilitate diffusion
   Urea [extracellular space] <-> Urea [cytosol]

23. D xylose reversible transport
   D-Xylose [extracellular space] <-> D-Xylose [cytosol]